AGORA2 Klebsiella pneumoniae subsp pneumoniae KPNIH20: Fatty acid biosynthesis
Organism: Klebsiella pneumoniae subsp pneumoniae KPNIH20
3 reactions and 3 genes.
Reactions are grouped by the subsystem they have in other AGORA2 strains.

1. 3-Hydroxy-OPC4-CoA :NAD+ Oxidoreductase
   3-Hydroxy-OPC4-CoA + NAD+ <=> 3-Oxo-OPC4-CoA + H+ + NADH  (cytoplasm)
   Genes: WP_071526697.1 or KPNIH20_RS06115 or KPNIH20_RS07325

2. 3-Hydroxy-OPC6-CoA:NAD+ Oxidoreductase
   3-Hydroxy-OPC6-CoA + NAD+ <=> 3-Oxo-OPC6-CoA + H+ + NADH  (cytoplasm)
   Genes: KPNIH20_RS06115 or WP_071526697.1 or KPNIH20_RS07325

3. 3-Hydroxy-OPC8-CoA:NAD+ Oxidoreductase
   3-Hydroxy-OPC8-CoA + NAD+ <=> 3-Oxo-OPC8-CoA + H+ + NADH  (cytoplasm)
   Genes: KPNIH20_RS07325 or WP_071526697.1 or KPNIH20_RS06115

Genes: WP_071526697.1, KPNIH20_RS06115, KPNIH20_RS07325